iJL208 with inactive CHTNDAe (jclachance/iJL208): Exchange and demand reactions
Organism: an organism or community that the file does not name
2 reactions.

Boundary reactions, cytosol, closed by default: magnesium.

Boundary reactions, extracellular space, both ways: Maltose.